A KEGG organism pathway
Organism: Streptococcus thermophilus LMG 18311 (Prokaryotes > Bacteria > Bacilli > Streptococcus)
Derived from the reference map by orthology, which does not show that the pathway is active here.

## Reactions
L-Glutamate => L-Glutamyl 5-phosphate. ATP + L-Glutamate <=> ADP + L-Glutamyl 5-phosphate (R00239, EC 2.7.2.11). Catalysed by glutamate 5-kinase: proB (stu1711).
L-Glutamyl 5-phosphate => L-Glutamate 5-semialdehyde. L-Glutamate 5-semialdehyde + Orthophosphate + NADP+ <=> L-Glutamyl 5-phosphate + NADPH + H+ (R03313, EC 1.2.1.41). Catalysed by glutamate-5-semialdehyde dehydrogenase: proA (stu1710).

This pathway is Carbapenem biosynthesis - Streptococcus thermophilus LMG 18311.
KEGG pathway stl00332
Class: Metabolism > Biosynthesis of other secondary metabolites

Carbapenems are broad-spectrum beta-lactam antibiotics, which are often considered as the antibiotics of last resort. A naturally occurring carbapenem, thienamycin, was first discovered in Streptomyces cattleya. This diagram shows how a simple carbapenem, carbapenem-3-carboxylate, is synthesized from malonyl-CoA and pyrroline-5-carboxylate. For structurally complex carbapenems, such as thienamycin, olivanic acid, epi-thienamycin and carbapenems of the OA-6129 group, uncertainty remains about the mechanism and timing for the inversion of the C-5 carbapenam bridgehead, the desaturation of the C-2/C-3 bond and the attachment of the C-2 and C-6 side chains.
